Lactobacillus mixtipabuli strain IWT30 (Tjmoutinho/Lactobacillus): Taurine and hypotaurine metabolism
Organism: Secundilactobacillus mixtipabuli
3 reactions and 5 genes.
The model file names no subsystems; reactions are grouped by the subsystem or pathway that their identifiers have in BiGG, VMH, KEGG or MetaCyc, so a group may be only a fragment of its pathway.

1. ATP:acetate phosphotransferase, EC 2.7.2.1, 2.7.2.15
   ATP + Acetate ⇌ ADP + Acetylphosphate  (cytosol)
   Genes: 1435342_._4_._peg_._1016 or 1435342_._4_._peg_._1077 or 1435342_._4_._peg_._980

2. acetyl-CoA:phosphate acetyltransferase, EC 2.3.1.8
   Phosphate + Acetyl-CoA ⇌ CoA + Acetylphosphate  (cytosol)
   Genes: 1435342_._4_._peg_._1731

3. L-arginine:taurine amidinotransferase, EC 2.1.4.1
   L-Arginine + Taurine ⇌ Ornithine + Taurocyamine  (cytosol)
   Genes: 1435342_._4_._peg_._744

Genes: 1435342_._4_._peg_._1016, 1435342_._4_._peg_._1077, 1435342_._4_._peg_._980, 1435342_._4_._peg_._744, 1435342_._4_._peg_._1731